One subsystem of 1950469.0 (lanl/friendlyNets), a genome-scale metabolic model of Bacteroidales bacterium UBA2930: 6 reactions and 7 genes.
The model file names no subsystems; reactions are grouped by the subsystem or pathway that their identifiers have in BiGG, VMH, KEGG or MetaCyc, so a group may be only a fragment of its pathway.

reaction | equation | compartment | EC | gene rule | PMID
Undecaprenyl-diphospho-N-acetylmuramoyl-(N-acetylglucosamine)-L-alanyl-gamma-D-glutamyl-L-lysyl-D-alanyl-D-alanine:ammonia ligase (ADP-forming) | Undecaprenyl-diphospho-N-acetylmuramoyl-(N-acetylglucosamine)-L-alanyl-gamma-D-glutamyl-L-lysyl-D-alanyl-D-alanine + ATP + NH3 -> Undecaprenyl-diphospho-N-acetylmuramoyl-(N-acetylglucosamine)-L-alanyl-D-isoglutaminyl-L-lysyl-D-alanyl-D-alanine + ADP + Phosphate + H+ | cytosol | 6.3.5.- | MDA3823740.1 | -
UDP-N-acetylmuramoyl-L-alanyl-D-glutamyl-L-lysine:alanyl-D-alanine | Ala-Ala + UDP-N-acetylmuramoyl-L-alanyl-gamma-D-glutamyl-L-lysine + ATP -> ADP + Phosphate + H+ + UDPMurAc(oyl-L-Ala-D-gamma-Glu-L-Lys-D-Ala-D-Ala) | cytosol | 6.3.2.10 | MDA3823062.1 or MDA3821583.1 or MDA3823487.1 | -
UDPMurAc(oyl-L-Ala-D-gamma-Glu-L-Lys-D-Ala-D-Ala):undecaprenyl-phosphate phospho-N-acetylmuramoyl-pentapeptide-transferase | Undecaprenylphosphate + UDPMurAc(oyl-L-Ala-D-gamma-Glu-L-Lys-D-Ala-D-Ala) <-> MurAc(oyl-L-Ala-D-gamma-Glu-L-Lys-D-Ala-D-Ala)-diphospho- undecaprenol + UMP | cytosol | 2.7.8.13 | MDA3821582.1 or MDA3823564.1 | -
UDP-N-acetylmuramoyl-L-alanyl-gamma-D-glutamyl-meso-2,6-diaminopimeloyl-D-alanyl-D-alanine:undecaprenyl-phosphate phospho-N-acetylmuramoyl-pentapeptide-transferase | UDP-N-acetylmuramoyl-L-alanyl-D-glutamyl-6-carboxy-L-lysyl-D-alanyl- D-alanine + Undecaprenylphosphate <-> Undecaprenyl-diphospho-N-acetylmuramoyl-L-alanyl-D-glutamyl-meso-2-6-diaminopimeloyl-D-alanyl-D-alanine + UMP | cytosol | 2.7.8.13 | MDA3821582.1 or MDA3823564.1 | -
UDP-N-acetyl-D-glucosamine:undecaprenyl-diphospho-N-acetylmuramoyl-L-alanyl-gamma-D-glutamyl-meso-2,6-diaminopimeloyl-D-alanyl-D-alanine 4-beta-N-acetylglucosaminlytransferase | UDP-N-acetylglucosamine + Undecaprenyl-diphospho-N-acetylmuramoyl-L-alanyl-D-glutamyl-meso-2-6-diaminopimeloyl-D-alanyl-D-alanine -> UDP + Undecaprenyl-diphospho-N-acetylmuramoyl--N-acetylglucosamine-L-ala-D-glu-meso-2-6-diaminopimeloyl-D-ala-D-ala | cytosol | 2.4.1.227 | - | -
Undecaprenyl-diphosphate phosphohydrolase | H2O + Bactoprenyl diphosphate -> Phosphate + 2 H+ + Undecaprenylphosphate | cytosol | 3.6.1.27 | MDA3822940.1 | -

Genes: MDA3821582.1, MDA3823564.1, MDA3823740.1, MDA3823062.1, MDA3821583.1, MDA3823487.1, MDA3822940.1

Subsystem: Peptidoglycan biosynthesis